A KEGG organism pathway
Organism: Chitinophaga sp. XS-30 (Prokaryotes > Bacteria > Bacteroidota > Chitinophaga)
Projected from a reference pathway through KEGG orthologs, so not all of it need apply to this organism.

[Reaction sequence 1 (genes listed for only part of it)]
Step 1: GTP => Formamidopyrimidine nucleoside triphosphate. GTP + H2O <=> Formamidopyrimidine nucleoside triphosphate (R00428, EC 3.5.4.16). Catalysed by GTP cyclohydrolase IA: folE (FW415_23870).
Step 2: Formamidopyrimidine nucleoside triphosphate => 2,5-Diaminopyrimidine nucleoside triphosphate. Formamidopyrimidine nucleoside triphosphate + H2O <=> 2,5-Diaminopyrimidine nucleoside triphosphate + Formate (R05046, EC 3.5.4.16). Catalysed by GTP cyclohydrolase IA: folE.
Step 3: 2,5-Diaminopyrimidine nucleoside triphosphate <=> 2,5-Diamino-6-(5'-triphosphoryl-3',4'-trihydroxy-2'-oxopentyl)-amino-4-oxopyrimidine (R05048, EC 3.5.4.16). Catalysed by GTP cyclohydrolase IA: folE.
Step 4: 2,5-Diamino-6-(5'-triphosphoryl-3',4'-trihydroxy-2'-oxopentyl)-amino-4-oxopyrimidine => 7,8-Dihydroneopterin 3'-triphosphate. 7,8-Dihydroneopterin 3'-triphosphate + H2O <=> 2,5-Diamino-6-(5'-triphosphoryl-3',4'-trihydroxy-2'-oxopentyl)-amino-4-oxopyrimidine (R04639, EC 3.5.4.16). Catalysed by GTP cyclohydrolase IA: folE.
Step 5: 7,8-Dihydroneopterin 3'-triphosphate => Dihydroneopterin phosphate. Reaction R04638. No gene is listed for this step.
Step 6: Dihydroneopterin phosphate => 7,8-Dihydroneopterin. Reaction R04621. No gene is listed for this step.
- Alternative to steps 5-6: 7,8-Dihydroneopterin 3'-triphosphate => 7,8-Dihydroneopterin. 7,8-Dihydroneopterin 3'-triphosphate + 3 H2O <=> 7,8-Dihydroneopterin + 3 Orthophosphate (R04620, EC 3.1.3.1). Catalysed by alkaline phosphatase: FW415_12685, FW415_16020; alkaline phosphatase D: FW415_05830, FW415_15280.
Step 7: 7,8-Dihydroneopterin => 6-(Hydroxymethyl)-7,8-dihydropterin. 7,8-Dihydroneopterin <=> Glycolaldehyde + 6-(Hydroxymethyl)-7,8-dihydropterin (R03504, EC 4.1.2.25). Catalysed by 7,8-dihydroneopterin aldolase/epimerase/oxygenase: folB (FW415_12885).
Step 8: 6-(Hydroxymethyl)-7,8-dihydropterin => 6-Hydroxymethyl-7,8-dihydropterin diphosphate. ATP + 6-(Hydroxymethyl)-7,8-dihydropterin <=> AMP + 6-Hydroxymethyl-7,8-dihydropterin diphosphate (R03503, EC 2.7.6.3). Catalysed by 2-amino-4-hydroxy-6-hydroxymethyldihydropteridine diphosphokinase: folK (FW415_20405).
Step 9: From the product of step 7: 6-(Hydroxymethyl)-7,8-dihydropterin => Dihydropteroate. 6-(Hydroxymethyl)-7,8-dihydropterin + 4-Aminobenzoate <=> Dihydropteroate + H2O (R03066, EC 2.5.1.15). Catalysed by dihydropteroate synthase: folP (FW415_16165).
Step 10: From the product of step 8: 6-Hydroxymethyl-7,8-dihydropterin diphosphate => Dihydropteroate. 6-Hydroxymethyl-7,8-dihydropterin diphosphate + 4-Aminobenzoate <=> Diphosphate + Dihydropteroate (R03067, EC 2.5.1.15). Catalysed by dihydropteroate synthase: folP.
Step 11: Dihydropteroate => Dihydrofolate. ATP + Dihydropteroate + L-Glutamate <=> ADP + Orthophosphate + Dihydrofolate (R02237, EC 6.3.2.12, 6.3.2.17). Catalysed by dihydrofolate synthase / folylpolyglutamate synthase: FW415_18770.
Step 12: Dihydrofolate <=> Tetrahydrofolate. Tetrahydrofolate + NAD+ <=> Dihydrofolate + NADH + H+ (R00936, EC 1.5.1.3). Catalysed by dihydrofolate reductase: FW415_10370. Alternatively: Tetrahydrofolate + NADP+ <=> Dihydrofolate + NADPH + H+ (R00939, EC 1.5.1.3). Catalysed by dihydrofolate reductase: FW415_10370.

[Reaction sequence 2 (genes listed for only part of it)]
Step 1: GTP => Formamidopyrimidine nucleoside triphosphate. Reaction R00428 (folE), as in step 1 of reaction sequence 1.
Step 2: Formamidopyrimidine nucleoside triphosphate => 2,5-Diaminopyrimidine nucleoside triphosphate. Reaction R05046 (folE), as in step 2 of reaction sequence 1.
Step 3: 2,5-Diaminopyrimidine nucleoside triphosphate => 2,5-Diamino-6-(5'-triphosphoryl-3',4'-trihydroxy-2'-oxopentyl)-amino-4-oxopyrimidine. Reaction R05048 (folE), as in step 3 of reaction sequence 1.
Step 4: 2,5-Diamino-6-(5'-triphosphoryl-3',4'-trihydroxy-2'-oxopentyl)-amino-4-oxopyrimidine => 7,8-Dihydroneopterin 3'-triphosphate. Reaction R04639 (folE), as in step 4 of reaction sequence 1.
Step 5: 7,8-Dihydroneopterin 3'-triphosphate => 6-Carboxy-5,6,7,8-tetrahydropterin. 7,8-Dihydroneopterin 3'-triphosphate + H2O <=> 6-Carboxy-5,6,7,8-tetrahydropterin + Acetaldehyde + Triphosphate (R09959, EC 4.1.2.50). Catalysed by 6-pyruvoyltetrahydropterin/6-carboxytetrahydropterin synthase: FW415_15950, FW415_23875.
Step 6: 6-Carboxy-5,6,7,8-tetrahydropterin => 7-Carboxy-7-carbaguanine. 6-Carboxy-5,6,7,8-tetrahydropterin <=> 7-Carboxy-7-carbaguanine + Ammonia (R10002, EC 4.3.99.3). Catalysed by 7-carboxy-7-deazaguanine synthase: FW415_23755.
Step 7: 7-Carboxy-7-carbaguanine => 7-Cyano-7-carbaguanine. Reaction R09978. No gene is listed for this step.
Step 8: 7-Cyano-7-carbaguanine => 7-Aminomethyl-7-carbaguanine. Reaction R07605. No gene is listed for this step.

[Reaction sequence 3 (genes listed for only part of it)]
Step 1: GTP => (8S)-3',8-Cyclo-7,8-dihydroguanosine 5'-triphosphate. GTP + S-Adenosyl-L-methionine + Reduced acceptor <=> (8S)-3',8-Cyclo-7,8-dihydroguanosine 5'-triphosphate + 5'-Deoxyadenosine + L-Methionine + Acceptor (R09394, EC 4.1.99.22). Catalysed by GTP 3',8-cyclase: moaA (FW415_08495).
Step 2: (8S)-3',8-Cyclo-7,8-dihydroguanosine 5'-triphosphate => Precursor Z. (8S)-3',8-Cyclo-7,8-dihydroguanosine 5'-triphosphate + H2O <=> Precursor Z + Diphosphate (R11372, EC 4.6.1.17). Catalysed by cyclic pyranopterin monophosphate synthase: moaC (FW415_08470).
Step 3: Precursor Z => Molybdopterin. Precursor Z + 2 Thiocarboxy-[sulfur-carrier protein] <=> Molybdopterin + 2 Sulfur-carrier protein (R09395, EC 2.8.1.12). Catalysed by molybdopterin synthase catalytic subunit: FW415_08480.
Step 4: Molybdopterin => Adenylated molybdopterin. Reaction R09726. No gene is listed for this step.
Step 5: Adenylated molybdopterin => Molybdoenzyme molybdenum cofactor. Adenylated molybdopterin + Molybdate <=> Molybdoenzyme molybdenum cofactor + AMP + H2O (R09735, EC 2.10.1.1). Catalysed by molybdopterin molybdotransferase: FW415_08465, FW415_18190.

[Further reactions]
- GTP => 2,5-Diamino-6-(5-phospho-D-ribosylamino)pyrimidin-4(3H)-one. GTP + 4 H2O <=> Formate + 2,5-Diamino-6-(5-phospho-D-ribosylamino)pyrimidin-4(3H)-one + 2 Orthophosphate (R00425, EC 3.5.4.25). Catalysed by 3,4-dihydroxy 2-butanone 4-phosphate synthase / GTP cyclohydrolase II: FW415_20610.
- 7,8-Dihydroneopterin 3'-triphosphate => 6-Pyruvoyltetrahydropterin. 7,8-Dihydroneopterin 3'-triphosphate <=> 6-Pyruvoyltetrahydropterin + Triphosphate (R04286, EC 4.2.3.12). Catalysed by 6-pyruvoyltetrahydropterin/6-carboxytetrahydropterin synthase: FW415_15950, FW415_23875.
- 7,8-Dihydroneopterin => 7,8-Dihydroxanthopterin. 7,8-Dihydroneopterin + Oxygen <=> 7,8-Dihydroxanthopterin + Formate + Glycolaldehyde (R11037, EC 1.13.11.81). Catalysed by 7,8-dihydroneopterin aldolase/epimerase/oxygenase: folB.
- 7,8-Dihydroneopterin <=> 7,8-Dihydromonapterin (R11073, EC 5.1.99.8). Catalysed by 7,8-dihydroneopterin aldolase/epimerase/oxygenase: folB.
- Dihydrofolate <=> Folate. Dihydrofolate + NAD+ <=> Folate + NADH + H+ (R02235, EC 1.5.1.3). Catalysed by dihydrofolate reductase: FW415_10370.
- Folate => Tetrahydrofolate. Tetrahydrofolate + 2 NAD+ <=> Folate + 2 NADH + 2 H+ (R00937, EC 1.5.1.3). Catalysed by dihydrofolate reductase: FW415_10370.
- Tetrahydrofolate <=> THF-L-glutamate. ATP + Tetrahydrofolate + L-Glutamate <=> ADP + Orthophosphate + THF-L-glutamate (R00942, EC 6.3.2.17). Catalysed by dihydrofolate synthase / folylpolyglutamate synthase: FW415_18770.
- Folate => Tetrahydrofolate. Tetrahydrofolate + 2 NADP+ <=> Folate + 2 NADPH + 2 H+ (R00940, EC 1.5.1.3). Catalysed by dihydrofolate reductase: FW415_10370.
- Dihydrofolate <=> Folate. Dihydrofolate + NADP+ <=> Folate + NADPH + H+ (R02236, EC 1.5.1.3). Catalysed by dihydrofolate reductase: FW415_10370.
- 4a-Hydroxytetrahydrobiopterin => Dihydrobiopterin. 4a-Hydroxytetrahydrobiopterin <=> Dihydrobiopterin + H2O (R04734, EC 4.2.1.96). Catalysed by 4a-hydroxytetrahydrobiopterin dehydratase: FW415_02730.
- 7,8-Dihydrobiopterin => Tetrahydrobiopterin. Tetrahydrobiopterin + NADP+ <=> 7,8-Dihydrobiopterin + NADPH + H+ (R11765, EC 1.5.1.3). Catalysed by dihydrofolate reductase: FW415_10370.
- Molybdoenzyme molybdenum cofactor => Guanylyl molybdenum cofactor. Molybdoenzyme molybdenum cofactor + GTP <=> Guanylyl molybdenum cofactor + Diphosphate (R11581, EC 2.7.7.77). Catalysed by molybdenum cofactor guanylyltransferase: FW415_08475.
- Molybdoenzyme molybdenum cofactor => Cytidylyl molybdenum cofactor. Molybdoenzyme molybdenum cofactor + CTP <=> Cytidylyl molybdenum cofactor + Diphosphate (R11582, EC 2.7.7.76). Catalysed by molybdenum cofactor cytidylyltransferase: FW415_06095.
- Chorismate => 4-Amino-4-deoxychorismate. Chorismate + L-Glutamine <=> 4-Amino-4-deoxychorismate + L-Glutamate (R01716, EC 2.6.1.85). Catalysed by para-aminobenzoate synthetase component I: FW415_01765.
- THF-polyglutamate <=> THF-polyglutamate. ATP + THF-polyglutamate(n) + L-Glutamate <=> ADP + Orthophosphate + THF-polyglutamate(n+1) (R04241, EC 6.3.2.17). Catalysed by dihydrofolate synthase / folylpolyglutamate synthase: FW415_18770.

This pathway is Folate biosynthesis - Chitinophaga sp. XS-30.
KEGG pathway chit00790
Class: Metabolism > Metabolism of cofactors and vitamins

[Modules complete in this genome]
- Tetrahydrofolate biosynthesis, GTP => THF (M00126)
